EMBL GEMs Streptococcus intermedius B196: genome-scale metabolic model of Streptococcus intermedius B196
Built automatically with CarveMe from the RefSeq genome (Machado et al. 2018, PMID 30192979).

The model has 1030 reactions, 784 metabolites and 405 genes. Metabolites by compartment: cytosol 555, extracellular space 135, periplasm 94.
The model file names no subsystems; reactions are grouped by the subsystem or pathway that their identifiers have in BiGG, VMH, KEGG or MetaCyc, so a group may be only a fragment of its pathway.

Subsystems (reactions, genes):
- Exchange and demand reactions: 136, 0
- Cell Envelope Biosynthesis: 100, 30
- Glycerophospholipid metabolism: 98, 10
- Transport: 73, 69
- Nucleotide Salvage Pathway: 72, 40
- Transport, Inner Membrane: 71, 15
- Alternate Carbon Metabolism: 60, 49
- Cofactor and Prosthetic Group Biosynthesis: 59, 37
- Transport, extracellular: 29, 8
- Transport, Outer Membrane Porin: 26, 2
- Purine and Pyrimidine Biosynthesis: 22, 23
- Glycolysis / Gluconeogenesis: 21, 28
- Tyrosine, Tryptophan, and Phenylalanine Metabolism: 14, 10
- Threonine and Lysine Metabolism: 13, 12
- Reactions with no subsystem: 12, 8
- Cysteine Metabolism: 10, 6
- Methionine Metabolism: 10, 4
- Inorganic Ion Transport and Metabolism: 10, 5
- Pentose phosphate pathway: 10, 9
- Membrane Metabolism: 9, 0
- Valine, leucine, and isoleucine metabolism: 8, 1
- Folate Metabolism: 8, 5
- Pyruvate metabolism: 7, 8
- Oxidative Phosphorylation: 7, 6
- Glycine and Serine Metabolism: 7, 8
- Nucleotides and nucleic acids: 7, 2
- Membrane Lipid Metabolism: 6, 8
- Sterol Biosynthesis: 6, 3
- Alanine and Aspartate Metabolism: 5, 5
- Methylglyoxal Metabolism: 5, 5
- Carbohydrates and related molecules: 5, 2
- Anaplerotic Reactions: 5, 5
- Tyrosine metabolism: 4, 0
- Citric Acid Cycle: 4, 0
- Butanoate metabolism: 4, 3
- Pyrimidine metabolism: 4, 4
- Transport, Outer Membrane: 3, 1
- Galactose metabolism: 3, 4
- Nucleotide Metabolism: 3, 3
- Murein Biosynthesis: 3, 4
- Amino acids and related molecules: 3, 2
- Murein Recycling: 2, 0
- TCA cycle: 2, 1
- Amino Acid Metabolism: 2, 1
- Glycerolipid metabolism: 2, 2
- Purine metabolism: 2, 1
- Aromatic Compound degradation: 2, 0
- Starch and sucrose metabolism: 2, 3
- Nitrogen metabolism: 2, 1
- Arginine and proline metabolism: 2, 3
- Polyprenyl Metabolism: 2, 1
- Energy Metabolism: 2, 0
- Fatty Acid Metabolism: 2, 0
- Glutamate metabolism: 2, 2
- NAD Metabolism: 2, 3
- Biomass and maintenance functions: 2, 3
- Sulfur metabolism: 2, 0
- Gluconeogenesis: 2, 0
- ATP-driven transport: 2, 5
- Pentose and glucuronate interconversions: 2, 0
- Glycine, serine, alanine, and threonine metabolism: 2, 1
- Aminosugars metabolism: 1, 0
- Carbohydrate Metabolism: 1, 1
- Nucleotides: 1, 1
- Purine metabolism (De novo): 1, 2
- ARG transport: 1, 0
- Cellulose Metabolism: 1, 0
- Secondary transporters: 1, 0
- Fatty acid synthesis: 1, 0
- Fructose and mannose metabolism: 1, 1
- Glyoxylate Metabolism: 1, 1
- Calvin cycle/Pentose phosphate pathway: 1, 0
- Glutathione metabolism: 1, 1
- Laminarine Metabolism: 1, 1
- Wood Ljungadhl Pathway: 1, 0
- Nicotinate and nicotinamide metabolism: 1, 1
- Nitrite metabolism: 1, 1
- Folate biosynthesis: 1, 0
- Propanoate metabolism: 1, 0
- Central Metabolism: 1, 1
- Histidine metabolism: 1, 2
- Starch metabolism: 1, 1
- Pyridoxine Metabolism: 1, 0
- Raffinose Metabolism: 1, 2
- Alternate Carbon source: 1, 1
- Lipopolysaccharide biosynthesis: 1, 1
- Cofactor and Prosthetic Group Metabolism: 1, 2
- Thiamine metabolism: 1, 0
- Tryptophan metabolism: 1, 1

Biomass reaction Biomass reaction: 0.000215957 10-Formyltetrahydrofolate + 0.497466 L-Alanine + 0.000215957 S-Adenosyl-L-methionine + 0.286451 L-Arginine + 0.233442 L-Asparagine + 0.233442 L-Aspartate + 52.4155 ATP + 0.00504062 Calcium + 0.00504062 Chloride + 0.000557809 Coenzyme A + 9.68419e-05 Co2+ + 0.129292 CTP + 0.000686609 Cu2+ + 0.0886878 L-Cysteine + 0.0253397 DATP + 0.0261638 DCTP + 0.0261638 DGTP + 0.0253397 DTTP + 0.000215957 Flavin adenine dinucleotide oxidized + 0.00650293 Fe2+ + 0.00756142 Fe3+ + 0.254849 L-Glutamine + 0.254849 L-Glutamate + 0.59329 Glycine + 0.208303 GTP + 47.0666 H2O + 0.0917461 L-Histidine + 0.281354 L-Isoleucine + 0.189029 Potassium + 0.436303 L-Leucine + 0.332324 L-Lysine + 0.148832 L-Methionine + 0.00840103 Magnesium + 0.000215957 5,10-Methylenetetrahydrofolate + 0.000669178 Mn2+ + 9.68419e-05 Menaquinol 8 + 0.00177318 Nicotinamide adenine dinucleotide + 0.000432883 Nicotinamide adenine dinucleotide phosphate + 0.179414 L-Phenylalanine + 0.214074 L-Proline + 0.000215957 Pyridoxal 5'-phosphate + 0.000215957 Riboflavin + 0.208977 L-Serine + 0.004201 Sulfate + 0.000215957 5,6,7,8-Tetrahydrofolate + 0.000215957 Thiamine diphosphate + 0.245675 L-Threonine + 0.0550478 L-Tryptophan + 0.133541 L-Tyrosine + 0.0968419 Undecaprenyl-diphospho-N-acetylmuramoyl-(N-acetylglucosamine)-L-ala-D-glu-meso-2,6-diaminopimeloyl-D-ala-D-ala + 0.139553 UTP + 0.409798 L-Valine + 0.000330231 Zinc => 52.2462 ADP + 52.2462 H+ + 52.242 Phosphate + 0.749462 Diphosphate